Heme synthesis in Helicobacter pylori 35A
Subsystem of AGORA2 Helicobacter pylori 35A, a genome-scale metabolic model of Helicobacter pylori 35A, version 2.01. It holds 8 reactions and 8 genes.
Reactions are grouped by the subsystem they have in other AGORA2 strains.

1. Ferrochelatase, Cytosol (FCLTc)
   Fe2+ + Protoporphyrin => 2 proton + Protoheme  (cytoplasm)
   Genes: HMPREF4655_RS06160

2. glutamate-1-semialdehyde aminotransferase (G1SAT), EC 5.4.3.8
   L-Glutamate 1-semialdehyde <=> 5-Amino-4-oxopentanoate  (cytoplasm)
   Genes: HMPREF4655_RS02635

3. Porphobilinogen Synthase (PPBNGS), EC 4.2.1.24
   2 5-Amino-4-oxopentanoate => 2 Water + proton + Porphobilinogen  (cytoplasm)
   Genes: HMPREF4655_RS01930

4. Hydroxymethylbilane Synthase (HMBS), EC 2.5.1.61, 4.3.1.8
   Water + 4 Porphobilinogen => Hydroxymethylbilane + 4 Ammonium  (cytoplasm)
   Genes: HMPREF4655_RS02295

5. Uroporphyrinogen-Iii Synthase (UPP3S), EC 4.2.1.75
   Hydroxymethylbilane => Water + Uroporphyrinogen III  (cytoplasm)
   Genes: HMPREF4655_RS06925 or WP_001207021.1

6. Uroporphyrinogen Decarboxylase (Uroporphyrinogen Iii) (UPPDC1), EC 4.1.1.37
   4 proton + Uroporphyrinogen III => 4 Carbon dioxide + Coproporphyrinogen III  (cytoplasm)
   Genes: HMPREF4655_RS04810

7. Coproporphyrinogen Oxidase (O2 Required) (CPPPGO), EC 1.3.3.3
   Coproporphyrinogen III + 2 proton + O2 => 2 Carbon dioxide + 2 Water + Protoporphyrinogen IX  (cytoplasm)
   Genes: HMPREF4655_RS06935

8. uroporphyrinogen decarboxylase (uroporphyrinogen I) (UPPDC2b), EC 4.1.1.37
   UroporphyrinogenI + 4 proton => 4 Carbon dioxide + Coproporphyrinogen I  (cytoplasm)
   Genes: HMPREF4655_RS04810

Genes: HMPREF4655_RS06935, HMPREF4655_RS06160, HMPREF4655_RS02635, HMPREF4655_RS02295, HMPREF4655_RS01930, HMPREF4655_RS06925, WP_001207021.1, HMPREF4655_RS04810